Carbon metabolism - Jejuibacter calystegiae
KEGG pathway izh01200
Organism: Jejuibacter calystegiae (Prokaryotes > Bacteria > Enterobacteria > Jejuibacter)
The steps and any description are KEGG's general ones. This genome's genes are matched to them by orthology.
Class: Pathway map

Carbon metabolism is the most basic aspect of life. This map presents an overall view of central carbon metabolism, where the number of carbons is shown for each compound denoted by a circle, excluding a cofactor (CoA, CoM, THF, or THMPT) that is replaced by an asterisk. The map contains carbon utilization pathways of glycolysis (map00010), pentose phosphate pathway (map00030), and citrate cycle (map00020), and six known carbon fixation pathways (map00710 and map00720) as well as some pathways of methane metabolism (map00680). The six carbon fixation pathways are: (1) reductive pentose phosphate cycle (Calvin cycle) in plants and cyanobacteria that perform oxygenic photosynthesis, (2) reductive citrate cycle in photosynthetic green sulfur bacteria and some chemolithoautotrophs, (3) 3-hydroxypropionate bi-cycle in photosynthetic green nonsulfur bacteria, two variants of 4-hydroxybutyrate pathways in Crenarchaeota called (4) hydroxypropionate-hydroxybutyrate cycle and (5) dicarboxylate-hydroxybutyrate cycle, and (6) reductive acetyl-CoA pathway in methanogenic bacteria.

## Pentose phosphate pathway (Pentose phosphate cycle) (module M00004, complete in this genome)
Step 1: beta-D-Glucose 6-phosphate => D-Glucono-1,5-lactone 6-phosphate. beta-D-Glucose 6-phosphate + NADP+ <=> D-Glucono-1,5-lactone 6-phosphate + NADPH + H+ (R02736, EC 1.1.1.363, 1.1.1.49). Catalysed by glucose-6-phosphate 1-dehydrogenase: zwf (FEM41_20315). Alternatively: beta-D-Glucose 6-phosphate + NAD+ <=> D-Glucono-1,5-lactone 6-phosphate + NADH + H+ (R10907, EC 1.1.1.363). Catalysed by glucose-6-phosphate 1-dehydrogenase: zwf.
Step 2: D-Glucono-1,5-lactone 6-phosphate => 6-Phospho-D-gluconate. D-Glucono-1,5-lactone 6-phosphate + H2O <=> 6-Phospho-D-gluconate (R02035, EC 3.1.1.31). Catalysed by 6-phosphogluconolactonase: FEM41_13710.
Step 3: 6-Phospho-D-gluconate => D-Ribulose 5-phosphate. 6-Phospho-D-gluconate + NADP+ <=> D-Ribulose 5-phosphate + CO2 + NADPH + H+ (R01528, EC 1.1.1.44). Catalysed by 6-phosphogluconate dehydrogenase: gndA (FEM41_21445). Alternatively: 6-Phospho-D-gluconate + NAD+ <=> D-Ribulose 5-phosphate + CO2 + NADH + H+ (R10221, EC 1.1.1.343). Catalysed by 6-phosphogluconate dehydrogenase: gndA.
Step 4: D-Ribulose 5-phosphate <=> D-Xylulose 5-phosphate (R01529, EC 5.1.3.1). Catalysed by ribulose-phosphate 3-epimerase: FEM41_03585.
Step 5: From the product of step 3: D-Ribulose 5-phosphate <=> D-Ribose 5-phosphate. D-Ribose 5-phosphate <=> D-Ribulose 5-phosphate (R01056, EC 5.3.1.6). Catalysed by ribose 5-phosphate isomerase A: rpiA (FEM41_00865); ribose 5-phosphate isomerase B: FEM41_05125.
Step 6: D-Ribose 5-phosphate + D-Xylulose 5-phosphate <=> Sedoheptulose 7-phosphate + D-Glyceraldehyde 3-phosphate. Sedoheptulose 7-phosphate + D-Glyceraldehyde 3-phosphate <=> D-Ribose 5-phosphate + D-Xylulose 5-phosphate (R01641, EC 2.2.1.1). Catalysed by transketolase: tkt (FEM41_00905), FEM41_02350, FEM41_02355, FEM41_03875, FEM41_03880, FEM41_22395, FEM41_22400, tkt (FEM41_23080).
Step 7: Sedoheptulose 7-phosphate + D-Glyceraldehyde 3-phosphate <=> D-Erythrose 4-phosphate + D-Fructose 6-phosphate (R08575, EC 2.2.1.2). Catalysed by transaldolase: tal (FEM41_08415), tal (FEM41_09190), tal (FEM41_23075).
Step 8: D-Erythrose 4-phosphate + D-Xylulose 5-phosphate <=> D-Fructose 6-phosphate + D-Glyceraldehyde 3-phosphate. D-Fructose 6-phosphate + D-Glyceraldehyde 3-phosphate <=> D-Erythrose 4-phosphate + D-Xylulose 5-phosphate (R01067, EC 2.2.1.1). Catalysed by transketolase: tkt, FEM41_02350, FEM41_02355, FEM41_03875, FEM41_03880, FEM41_22395, FEM41_22400.
Step 9: D-Fructose 6-phosphate <=> alpha-D-Glucose 6-phosphate. alpha-D-Glucose 6-phosphate <=> D-Fructose 6-phosphate (R13199, EC 5.3.1.9). Catalysed by glucose-6-phosphate isomerase: FEM41_07175.
Step 10: alpha-D-Glucose 6-phosphate <=> beta-D-Glucose 6-phosphate (R02739, EC 5.3.1.9). Catalysed by glucose-6-phosphate isomerase: FEM41_07175.

## Glycolysis (Embden-Meyerhof pathway), glucose => pyruvate (module M00001, complete in this genome)
Step 1: alpha-D-Glucose => alpha-D-Glucose 6-phosphate. ATP + alpha-D-Glucose <=> ADP + alpha-D-Glucose 6-phosphate (R01786, EC 2.7.1.2). Catalysed by glucokinase: FEM41_22830; glucokinase: FEM41_00320.
Step 2: alpha-D-Glucose 6-phosphate <=> D-Fructose 6-phosphate. Reaction R13199 (FEM41_07175), as in step 9 of module M00004.
Step 3: D-Fructose 6-phosphate => D-Fructose 1,6-bisphosphate. ATP + D-Fructose 6-phosphate <=> ADP + D-Fructose 1,6-bisphosphate (R00756, EC 2.7.1.11). Catalysed by 6-phosphofructokinase 1: pfkA (FEM41_06200).
Step 4: D-Fructose 1,6-bisphosphate <=> Glycerone phosphate + D-Glyceraldehyde 3-phosphate (R01068, EC 4.1.2.13). Catalysed by fructose-bisphosphate aldolase, class II: fbaA (FEM41_00890), FEM41_12880; fructose-bisphosphate aldolase, class I: FEM41_00075, fbaB (FEM41_21725).
Step 5: Glycerone phosphate <=> D-Glyceraldehyde 3-phosphate. D-Glyceraldehyde 3-phosphate <=> Glycerone phosphate (R01015, EC 5.3.1.1). Catalysed by triosephosphate isomerase (TIM): tpiA (FEM41_06240).
Step 6: D-Glyceraldehyde 3-phosphate <=> 3-Phospho-D-glyceroyl phosphate. D-Glyceraldehyde 3-phosphate + Orthophosphate + NAD+ <=> 3-Phospho-D-glyceroyl phosphate + NADH + H+ (R01061, EC 1.2.1.12). Catalysed by glyceraldehyde 3-phosphate dehydrogenase (phosphorylating): gapA (FEM41_15920), gap (FEM41_18435).
Step 7: 3-Phospho-D-glyceroyl phosphate <=> 3-Phospho-D-glycerate. ATP + 3-Phospho-D-glycerate <=> ADP + 3-Phospho-D-glyceroyl phosphate (R01512, EC 2.7.2.3). Catalysed by phosphoglycerate kinase: FEM41_00895.
Step 8: 3-Phospho-D-glycerate <=> 2-Phospho-D-glycerate. 2-Phospho-D-glycerate <=> 3-Phospho-D-glycerate (R01518, EC 5.4.2.11, 5.4.2.12). Catalysed by 2,3-bisphosphoglycerate-dependent phosphoglycerate mutase: gpmA (FEM41_13635); 2,3-bisphosphoglycerate-independent phosphoglycerate mutase: gpmM (FEM41_06145); 2,3-bisphosphoglycerate-dependent phosphoglycerate mutase: gpmB (FEM41_09125).
Step 9: 2-Phospho-D-glycerate <=> Phosphoenolpyruvate. 2-Phospho-D-glycerate <=> Phosphoenolpyruvate + H2O (R00658, EC 4.2.1.11). Catalysed by enolase 1/2/3: FEM41_00250.
Step 10: Phosphoenolpyruvate => Pyruvate. ATP + Pyruvate <=> ADP + Phosphoenolpyruvate (R00200, EC 2.7.1.40). Catalysed by pyruvate kinase: pykF (FEM41_16325), pyk (FEM41_20325).

## Citrate cycle (TCA cycle, Krebs cycle) (module M00009, complete in this genome)
Step 1: Acetyl-CoA + Oxaloacetate <=> Citrate. Citrate + CoA <=> Acetyl-CoA + H2O + Oxaloacetate (R00351, EC 2.3.3.1). Catalysed by citrate synthase: FEM41_13405.
Step 2: Citrate => Isocitrate. Citrate <=> cis-Aconitate + H2O (R01325, EC 4.2.1.3). Catalysed by aconitate hydratase 2 / 2-methylisocitrate dehydratase: acnB (FEM41_09660); aconitate hydratase A / 2-methylisocitrate dehydratase: acnA (FEM41_18920). Then: Isocitrate <=> cis-Aconitate + H2O (R01900, EC 4.2.1.3). Catalysed by aconitate hydratase 2 / 2-methylisocitrate dehydratase: acnB; aconitate hydratase A / 2-methylisocitrate dehydratase: acnA. Alternatively: Citrate <=> Isocitrate (R01324, EC 4.2.1.3). Catalysed by aconitate hydratase 2 / 2-methylisocitrate dehydratase: acnB; aconitate hydratase A / 2-methylisocitrate dehydratase: acnA.
Step 3: Isocitrate => 2-Oxoglutarate. Isocitrate + NADP+ <=> Oxalosuccinate + NADPH + H+ (R01899, EC 1.1.1.42). Catalysed by isocitrate dehydrogenase: FEM41_15735. Then: Oxalosuccinate <=> 2-Oxoglutarate + CO2 (R00268, EC 1.1.1.42). Catalysed by isocitrate dehydrogenase: FEM41_15735. Alternatively: Isocitrate + NADP+ <=> 2-Oxoglutarate + CO2 + NADPH + H+ (R00267, EC 1.1.1.42). Catalysed by isocitrate dehydrogenase: FEM41_15735.
Step 4: 2-Oxoglutarate + Enzyme N6-(lipoyl)lysine => [Dihydrolipoyllysine-residue succinyltransferase] S-succinyldihydrolipoyllysine. 2-Oxoglutarate + Thiamin diphosphate <=> 3-Carboxy-1-hydroxypropyl-ThPP + CO2 (R00621, EC 1.2.4.2). Catalysed by 2-oxoglutarate dehydrogenase E1 component: sucA (FEM41_13430). Then: 3-Carboxy-1-hydroxypropyl-ThPP + Enzyme N6-(lipoyl)lysine <=> [Dihydrolipoyllysine-residue succinyltransferase] S-succinyldihydrolipoyllysine + Thiamin diphosphate (R03316, EC 1.2.4.2). Catalysed by 2-oxoglutarate dehydrogenase E1 component: sucA. Alternatively: 2-Oxoglutarate + Enzyme N6-(lipoyl)lysine <=> [Dihydrolipoyllysine-residue succinyltransferase] S-succinyldihydrolipoyllysine + CO2 (R01700, EC 1.2.4.2). Catalysed by 2-oxoglutarate dehydrogenase E1 component: sucA.
Step 5: [Dihydrolipoyllysine-residue succinyltransferase] S-succinyldihydrolipoyllysine => Succinyl-CoA + Enzyme N6-(dihydrolipoyl)lysine. Succinyl-CoA + Enzyme N6-(dihydrolipoyl)lysine <=> CoA + [Dihydrolipoyllysine-residue succinyltransferase] S-succinyldihydrolipoyllysine (R02570, EC 2.3.1.61). Catalysed by 2-oxoglutarate dehydrogenase E2 component (dihydrolipoamide succinyltransferase): odhB (FEM41_13435).
Step 6: Enzyme N6-(dihydrolipoyl)lysine => Enzyme N6-(lipoyl)lysine. Enzyme N6-(dihydrolipoyl)lysine + NAD+ <=> Enzyme N6-(lipoyl)lysine + NADH + H+ (R07618, EC 1.8.1.4). Catalysed by dihydrolipoyl dehydrogenase: lpdA (FEM41_09640).
Step 7: Succinyl-CoA <=> Succinate. ATP + Succinate + CoA <=> ADP + Orthophosphate + Succinyl-CoA (R00405, EC 6.2.1.5). Catalysed by succinyl-CoA synthetase alpha subunit: sucD (FEM41_13445); succinyl-CoA synthetase beta subunit: sucC (FEM41_13440).
Step 8: Succinate <=> Fumarate. Quinone + Succinate <=> Hydroquinone + Fumarate (R02164, EC 1.3.5.1). Catalysed by succinate dehydrogenase flavoprotein subunit: sdhA (FEM41_13420); succinate dehydrogenase iron-sulfur subunit: FEM41_13425; succinate dehydrogenase cytochrome b subunit: sdhC (FEM41_13410); succinate dehydrogenase membrane anchor subunit: sdhD (FEM41_13415); succinate dehydrogenase flavoprotein subunit: frdA (FEM41_07785); succinate dehydrogenase iron-sulfur subunit: FEM41_07780; succinate dehydrogenase subunit C: frdC (FEM41_07775); succinate dehydrogenase subunit D: frdD (FEM41_07770).
Step 9: Fumarate <=> (S)-Malate. (S)-Malate <=> Fumarate + H2O (R01082, EC 4.2.1.2). Catalysed by fumarate hydratase, class I: FEM41_08615, FEM41_16650; fumarate hydratase, class II: fumC (FEM41_16655).
Step 10: (S)-Malate => Oxaloacetate. (S)-Malate + NAD+ <=> Oxaloacetate + NADH + H+ (R00342, EC 1.1.1.37). Catalysed by malate dehydrogenase: mdh (FEM41_02990). Alternatively: (S)-Malate + Quinone <=> Oxaloacetate + Hydroquinone (R00361, EC 1.1.5.4). Catalysed by malate dehydrogenase (quinone): mqo (FEM41_01600), mqo (FEM41_22065).

## Entner-Doudoroff pathway, glucose-6P => glyceraldehyde-3P + pyruvate (module M00008, complete in this genome)
Step 1: beta-D-Glucose 6-phosphate => D-Glucono-1,5-lactone 6-phosphate. Reaction R02736 (zwf), as in step 1 of module M00004.
Step 2: D-Glucono-1,5-lactone 6-phosphate => 6-Phospho-D-gluconate. Reaction R02035 (FEM41_13710), as in step 2 of module M00004.
Step 3: 6-Phospho-D-gluconate => 2-Dehydro-3-deoxy-6-phospho-D-gluconate. 6-Phospho-D-gluconate <=> 2-Dehydro-3-deoxy-6-phospho-D-gluconate + H2O (R02036, EC 4.2.1.12). Catalysed by phosphogluconate dehydratase: edd (FEM41_20310).
Step 4: 2-Dehydro-3-deoxy-6-phospho-D-gluconate <=> D-Glyceraldehyde 3-phosphate + Pyruvate (R05605, EC 4.1.2.14). Catalysed by 2-dehydro-3-deoxyphosphogluconate aldolase / (4S)-4-hydroxy-2-oxoglutarate aldolase: FEM41_20305.

## Glycine cleavage system (module M00621, complete in this genome)
Step 1: Glycine + Lipoylprotein <=> [Protein]-S8-aminomethyldihydrolipoyllysine + CO2 (R03425, EC 1.4.4.2). Catalysed by glycine cleavage system P protein (glycine dehydrogenase): gcvP (FEM41_00800), gcvP (FEM41_15005).
Step 2: [Protein]-S8-aminomethyldihydrolipoyllysine + Tetrahydrofolate <=> Dihydrolipoylprotein + 5,10-Methylenetetrahydrofolate + Ammonia (R04125, EC 2.1.2.10). Catalysed by glycine cleavage system T protein (aminomethyltransferase): gcvT (FEM41_00810), gcvT (FEM41_14995).
Step 3: Dihydrolipoylprotein => Lipoylprotein. Dihydrolipoylprotein + NAD+ <=> Lipoylprotein + NADH + H+ (R03815, EC 1.8.1.4). Catalysed by dihydrolipoyl dehydrogenase: lpdA.
Step 4: From the substrate of step 2: Glycine + Tetrahydrofolate => Ammonia + 5,10-Methylenetetrahydrofolate. Glycine + Tetrahydrofolate + NAD+ <=> 5,10-Methylenetetrahydrofolate + Ammonia + CO2 + NADH + H+ (R01221, EC 1.4.1.27). Catalysed by glycine cleavage system P protein (glycine dehydrogenase): gcvP; dihydrolipoyl dehydrogenase: lpdA; glycine cleavage system T protein (aminomethyltransferase): gcvT; glycine cleavage system H protein: gcvH (FEM41_00805), gcvH (FEM41_15000).

## Serine biosynthesis, glycerate-3P => serine (module M00020, complete in this genome)
Step 1: 3-Phospho-D-glycerate => 3-Phosphonooxypyruvate. 3-Phospho-D-glycerate + NAD+ <=> 3-Phosphonooxypyruvate + NADH + H+ (R01513, EC 1.1.1.95). Catalysed by D-3-phosphoglycerate dehydrogenase / 2-oxoglutarate reductase: serA (FEM41_00860), FEM41_11780, FEM41_15045, FEM41_17415.
Step 2: 3-Phosphonooxypyruvate => O-Phospho-L-serine. O-Phospho-L-serine + 2-Oxoglutarate <=> 3-Phosphonooxypyruvate + L-Glutamate (R04173, EC 2.6.1.52). Catalysed by phosphoserine aminotransferase: serC (FEM41_14365).
Step 3: O-Phospho-L-serine => L-Serine. O-Phospho-L-serine + H2O <=> L-Serine + Orthophosphate (R00582, EC 3.1.3.3). Catalysed by phosphoserine phosphatase: FEM41_09070.

## Pyruvate oxidation, pyruvate => acetyl-CoA (module M00307, complete in this genome)
Step 1: Pyruvate + Thiamin diphosphate => 2-(alpha-Hydroxyethyl)thiamine diphosphate. Pyruvate + Thiamin diphosphate <=> 2-(alpha-Hydroxyethyl)thiamine diphosphate + CO2 (R00014, EC 1.2.4.1). Catalysed by pyruvate dehydrogenase E1 component: aceE (FEM41_09630).
Step 2: 2-(alpha-Hydroxyethyl)thiamine diphosphate + Enzyme N6-(lipoyl)lysine <=> [Dihydrolipoyllysine-residue acetyltransferase] S-acetyldihydrolipoyllysine + Thiamin diphosphate (R03270, EC 1.2.4.1). Catalysed by pyruvate dehydrogenase E1 component: aceE.
Step 3: [Dihydrolipoyllysine-residue acetyltransferase] S-acetyldihydrolipoyllysine => Acetyl-CoA + Enzyme N6-(dihydrolipoyl)lysine. Acetyl-CoA + Enzyme N6-(dihydrolipoyl)lysine <=> CoA + [Dihydrolipoyllysine-residue acetyltransferase] S-acetyldihydrolipoyllysine (R02569, EC 2.3.1.12). Catalysed by pyruvate dehydrogenase E2 component (dihydrolipoyllysine-residue acetyltransferase): aceF (FEM41_09635).
  Alternative to steps 1-3: Pyruvate => Acetyl-CoA. Pyruvate + CoA + NAD+ <=> Acetyl-CoA + CO2 + NADH + H+ (R00209, EC 1.2.1.104). Catalysed by pyruvate dehydrogenase E1 component: aceE; dihydrolipoyl dehydrogenase: lpdA; pyruvate dehydrogenase E2 component (dihydrolipoyllysine-residue acetyltransferase): aceF. Alternatively: 2 Reduced ferredoxin + Acetyl-CoA + CO2 + 2 H+ <=> 2 Oxidized ferredoxin + Pyruvate + CoA (R01196, EC 1.2.7.1). Catalysed by pyruvate-ferredoxin/flavodoxin oxidoreductase: nifJ (FEM41_14980), nifJ (FEM41_18630). Alternatively: Pyruvate + CoA + Oxidized flavodoxin <=> Acetyl-CoA + CO2 + Reduced flavodoxin (R10866, EC 1.2.8.1). Catalysed by pyruvate-ferredoxin/flavodoxin oxidoreductase: nifJ.
Step 4: Enzyme N6-(dihydrolipoyl)lysine => Enzyme N6-(lipoyl)lysine. Reaction R07618 (lpdA), as in step 6 of module M00009.

## Cysteine biosynthesis, serine => cysteine (module M00021, complete in this genome)
Step 1: L-Serine => O-Acetyl-L-serine. L-Serine + Acetyl-CoA <=> O-Acetyl-L-serine + CoA (R00586, EC 2.3.1.30). Catalysed by serine O-acetyltransferase: cysE (FEM41_06170).
Step 2: O-Acetyl-L-serine + Hydrogen sulfide => L-Cysteine. O-Acetyl-L-serine + Hydrogen sulfide <=> L-Cysteine + Acetate (R00897, EC 2.5.1.47). Catalysed by cysteine synthase: cysK (FEM41_22945).

## Phosphate acetyltransferase-acetate kinase pathway, acetyl-CoA => acetate (module M00579, complete in this genome)
Step 1: Acetyl-CoA <=> Acetyl phosphate. Acetyl-CoA + Orthophosphate <=> CoA + Acetyl phosphate (R00230, EC 2.3.1.8). Catalysed by phosphate acetyltransferase: FEM41_22390; putative phosphotransacetylase: pduL (FEM41_20695).
Step 2: Acetyl phosphate <=> Acetate. ATP + Acetate <=> ADP + Acetyl phosphate (R00315, EC 2.7.2.1). Catalysed by acetate kinase: FEM41_22385.

## Reductive pentose phosphate cycle (Calvin cycle) (module M00165, partly present)
Step 1: CO2 + D-Ribulose 1,5-bisphosphate => 3-Phospho-D-glycerate. Reaction R00024. No gene is listed for this step.
Step 2: 3-Phospho-D-glycerate <=> 3-Phospho-D-glyceroyl phosphate. Reaction R01512 (FEM41_00895), as in step 7 of module M00001.
Step 3: 3-Phospho-D-glyceroyl phosphate <=> D-Glyceraldehyde 3-phosphate. Reaction R01061 (gapA, gap), as in step 6 of module M00001.
Step 4: D-Glyceraldehyde 3-phosphate <=> Glycerone phosphate. Reaction R01015 (tpiA), as in step 5 of module M00001.
Step 5: D-Glyceraldehyde 3-phosphate + Glycerone phosphate <=> D-Fructose 1,6-bisphosphate. Reaction R01068 (fbaA, FEM41_12880, FEM41_00075, fbaB), as in step 4 of module M00001.
Step 6: D-Fructose 1,6-bisphosphate => D-Fructose 6-phosphate. D-Fructose 1,6-bisphosphate + H2O <=> D-Fructose 6-phosphate + Orthophosphate (R00762, EC 3.1.3.11). Catalysed by fructose-1,6-bisphosphatase II: glpX (FEM41_06260); fructose-1,6-bisphosphatase I: FEM41_08110.
Step 7: D-Fructose 6-phosphate + D-Glyceraldehyde 3-phosphate <=> D-Erythrose 4-phosphate + D-Xylulose 5-phosphate. Reaction R01067 (tkt, FEM41_02350, FEM41_02355, FEM41_03875, FEM41_03880, FEM41_22395, FEM41_22400), as in step 8 of module M00004.
Step 8: D-Erythrose 4-phosphate + Glycerone phosphate => Sedoheptulose 1,7-bisphosphate. Sedoheptulose 1,7-bisphosphate <=> Glycerone phosphate + D-Erythrose 4-phosphate (R01829, EC 4.1.2.13). Catalysed by fructose-bisphosphate aldolase, class II: fbaA, FEM41_12880; fructose-bisphosphate aldolase, class I: FEM41_00075, fbaB.
Step 9: From the product of step 7: D-Erythrose 4-phosphate + D-Fructose 6-phosphate <=> Sedoheptulose 7-phosphate + D-Glyceraldehyde 3-phosphate. Reaction R08575 (tal), as in step 7 of module M00004.
Step 10: From the product of step 8: Sedoheptulose 1,7-bisphosphate => Sedoheptulose 7-phosphate. Reaction R01845. No gene is listed for this step.
Step 11: Sedoheptulose 7-phosphate + D-Glyceraldehyde 3-phosphate <=> D-Ribose 5-phosphate + D-Xylulose 5-phosphate. Reaction R01641 (tkt, FEM41_02350, FEM41_02355, FEM41_03875, FEM41_03880, FEM41_22395, FEM41_22400), as in step 6 of module M00004.
Step 12: D-Ribose 5-phosphate <=> D-Ribulose 5-phosphate. Reaction R01056 (rpiA, FEM41_05125), as in step 5 of module M00004.
Step 13: From the product of step 11: D-Xylulose 5-phosphate <=> D-Ribulose 5-phosphate. Reaction R01529 (FEM41_03585), as in step 4 of module M00004.
Step 14: D-Ribulose 5-phosphate => D-Ribulose 1,5-bisphosphate. ATP + D-Ribulose 5-phosphate <=> ADP + D-Ribulose 1,5-bisphosphate (R01523, EC 2.7.1.19). Catalysed by phosphoribulokinase: FEM41_03510.

## Reductive citrate cycle (Arnon-Buchanan cycle) (module M00173, partly present)
Step 1: Acetyl-CoA <=> Pyruvate. Reaction R01196 (nifJ), as in the alternative to steps 1-3 of module M00307. Alternatively: Reaction R10866 (nifJ), as in the alternative to steps 1-3 of module M00307.
Step 2: Pyruvate => Phosphoenolpyruvate. ATP + Pyruvate + H2O <=> AMP + Phosphoenolpyruvate + Orthophosphate (R00199, EC 2.7.9.2). Catalysed by pyruvate, water dikinase: ppsA (FEM41_16225).
Step 3: Phosphoenolpyruvate => Oxaloacetate. Orthophosphate + Oxaloacetate <=> H2O + Phosphoenolpyruvate + CO2 (R00345, EC 4.1.1.31). Catalysed by phosphoenolpyruvate carboxylase: FEM41_06390.
Step 4: Oxaloacetate <=> (S)-Malate. Reaction R00342 (mdh), as in step 10 of module M00009.
Step 5: (S)-Malate <=> Fumarate. Reaction R01082 (FEM41_08615, FEM41_16650, fumC), as in step 9 of module M00009.
Step 6: Fumarate <=> Succinate. Reaction R02164 (sdhA, FEM41_13425, sdhC, sdhD, frdA, FEM41_07780, frdC, frdD), as in step 8 of module M00009.
Step 7: Succinate <=> Succinyl-CoA. Reaction R00405 (sucD, sucC), as in step 7 of module M00009.
Step 8: Succinyl-CoA <=> 2-Oxoglutarate. Reaction R01197. No gene is listed for this step.
Step 9: 2-Oxoglutarate <=> Isocitrate. Reaction R00267 (FEM41_15735), as in step 3 of module M00009.
Step 10: Isocitrate => cis-Aconitate. Reaction R01900 (acnB, acnA), as in step 2 of module M00009.
Step 11: cis-Aconitate => Citrate. Reaction R01325 (acnB, acnA), as in step 2 of module M00009.
Step 12: Citrate => (3S)-Citryl-CoA. Reaction R01322. No gene is listed for this step.
Step 13: (3S)-Citryl-CoA => Oxaloacetate + Acetyl-CoA. Reaction R00354. No gene is listed for this step.

## Formaldehyde assimilation, serine pathway (module M00346, partly present)
Step 1: Glycine => L-Serine. 5,10-Methylenetetrahydrofolate + Glycine + H2O <=> Tetrahydrofolate + L-Serine (R00945, EC 2.1.2.1). Catalysed by glycine hydroxymethyltransferase: FEM41_18015, FEM41_23575.
Step 2: L-Serine => Hydroxypyruvate. Reaction R00588. No gene is listed for this step.
Step 3: Hydroxypyruvate => D-Glycerate. D-Glycerate + NAD+ <=> Hydroxypyruvate + NADH + H+ (R01388, EC 1.1.1.29). Catalysed by glycerate dehydrogenase: FEM41_02475.
Step 4: D-Glycerate => 2-Phospho-D-glycerate. Reaction R08572. No gene is listed for this step.
Step 5: 2-Phospho-D-glycerate <=> Phosphoenolpyruvate. Reaction R00658 (FEM41_00250), as in step 9 of module M00001.
Step 6: Phosphoenolpyruvate => Oxaloacetate. Reaction R00345 (FEM41_06390), as in step 3 of module M00173.
Step 7: Oxaloacetate <=> (S)-Malate. Reaction R00342 (mdh), as in step 10 of module M00009.
Step 8: (S)-Malate => L-Malyl-CoA. Reaction R01256. No gene is listed for this step.
Step 9: L-Malyl-CoA <=> Glyoxylate. Reaction R00473. No gene is listed for this step.
Step 10: Glyoxylate => Glycine. Reaction R00588. No gene is listed for this step.

## Further reactions
  Acetyl-CoA => Malonyl-CoA. ATP + Acetyl-CoA + HCO3- <=> ADP + Orthophosphate + Malonyl-CoA (R00742, EC 6.4.1.2). Catalysed by acetyl-CoA carboxylase, biotin carboxylase subunit: accC (FEM41_03100); acetyl-CoA carboxylase carboxyl transferase subunit alpha: accA (FEM41_10080); acetyl-CoA carboxylase carboxyl transferase subunit beta: accD (FEM41_22530); acetyl-CoA carboxylase biotin carboxyl carrier protein: accB (FEM41_03095); acetyl-CoA/propionyl-CoA/long-chain acyl-CoA carboxylase, biotin carboxylase, biotin carboxyl carrier protein: FEM41_17735.
  3-Hydroxypropionyl-CoA => Propenoyl-CoA. 3-Hydroxypropionyl-CoA <=> Propenoyl-CoA + H2O (R03045, EC 4.2.1.17). Catalysed by 3-hydroxyacyl-CoA dehydrogenase / enoyl-CoA hydratase / 3-hydroxybutyryl-CoA epimerase: fadJ (FEM41_22615); 3-hydroxyacyl-CoA dehydrogenase / enoyl-CoA hydratase / 3-hydroxybutyryl-CoA epimerase / enoyl-CoA isomerase: fadB (FEM41_06865).
  Propanoyl-CoA => (S)-Methylmalonyl-CoA. ATP + Propanoyl-CoA + HCO3- <=> ADP + Orthophosphate + (S)-Methylmalonyl-CoA (R01859, EC 6.4.1.3). Catalysed by acetyl-CoA/propionyl-CoA/long-chain acyl-CoA carboxylase, biotin carboxylase, biotin carboxyl carrier protein: FEM41_17735.
  Crotonoyl-CoA <=> (S)-3-Hydroxybutanoyl-CoA. (S)-3-Hydroxybutanoyl-CoA <=> Crotonoyl-CoA + H2O (R03026, EC 4.2.1.17). Catalysed by 3-hydroxyacyl-CoA dehydrogenase / enoyl-CoA hydratase / 3-hydroxybutyryl-CoA epimerase: fadJ; 3-hydroxyacyl-CoA dehydrogenase / enoyl-CoA hydratase / 3-hydroxybutyryl-CoA epimerase / enoyl-CoA isomerase: fadB.
  (S)-3-Hydroxybutanoyl-CoA <=> Acetoacetyl-CoA. (S)-3-Hydroxybutanoyl-CoA + NAD+ <=> Acetoacetyl-CoA + NADH + H+ (R01975, EC 1.1.1.35). Catalysed by 3-hydroxyacyl-CoA dehydrogenase / enoyl-CoA hydratase / 3-hydroxybutyryl-CoA epimerase: fadJ; 3-hydroxyacyl-CoA dehydrogenase / enoyl-CoA hydratase / 3-hydroxybutyryl-CoA epimerase / enoyl-CoA isomerase: fadB.
  Acetoacetyl-CoA <=> Acetyl-CoA. 2 Acetyl-CoA <=> CoA + Acetoacetyl-CoA (R00238, EC 2.3.1.9). Catalysed by acetyl-CoA C-acetyltransferase: FEM41_00595, FEM41_05190, FEM41_05295.
  Hydrogen peroxide => Oxygen. 2 Hydrogen peroxide <=> Oxygen + 2 H2O (R00009, EC 1.11.1.6). Catalysed by catalase: FEM41_10650, FEM41_22180.
  Acetate => Acetyl-CoA. ATP + Acetate + CoA <=> AMP + Diphosphate + Acetyl-CoA (R00235, EC 6.2.1.1). Catalysed by acetyl-CoA synthetase: acs (FEM41_07400).
  CO2 => Formate. CO2 + Hydrogen <=> Formate (R12754, EC 1.17.98.5). Catalysed by formate dehydrogenase (hydrogenase) / hydrogen-dependent carbon dioxide reductase: FEM41_07410, FEM41_12400, FEM41_12415.
  Formate + Tetrahydrofolate => 10-Formyltetrahydrofolate. Tetrahydrofolate + Formate + ATP <=> ADP + Orthophosphate + 10-Formyltetrahydrofolate (R00943, EC 6.3.4.3). Catalysed by formate--tetrahydrofolate ligase: FEM41_05715, FEM41_15015.
  10-Formyltetrahydrofolate => 5,10-Methenyltetrahydrofolate. 5,10-Methenyltetrahydrofolate + H2O <=> 10-Formyltetrahydrofolate + H+ (R01655, EC 3.5.4.9). Catalysed by methylenetetrahydrofolate dehydrogenase (NADP+) / methenyltetrahydrofolate cyclohydrolase: folD (FEM41_11640), folD (FEM41_15020).
  5,10-Methenyltetrahydrofolate => 5,10-Methylenetetrahydrofolate. 5,10-Methylenetetrahydrofolate + NADP+ <=> 5,10-Methenyltetrahydrofolate + NADPH (R01220, EC 1.5.1.5). Catalysed by methylenetetrahydrofolate dehydrogenase (NADP+) / methenyltetrahydrofolate cyclohydrolase: folD.
  5,10-Methylenetetrahydrofolate => 5-Methyltetrahydrofolate. 5-Methyltetrahydrofolate + NAD+ <=> 5,10-Methylenetetrahydrofolate + NADH + H+ (R07168, EC 1.5.1.54). Catalysed by methylenetetrahydrofolate reductase (NADH): metF (FEM41_06365).
  3-Oxopropanoate => Acetyl-CoA. 3-Oxopropanoate + CoA + NAD+ <=> Acetyl-CoA + CO2 + NADH + H+ (R00705, EC 1.2.1.18, 1.2.1.27). Catalysed by malonate-semialdehyde dehydrogenase (acetylating) / methylmalonate-semialdehyde dehydrogenase: FEM41_17565.
  3-Oxopropanoate => Acetyl-CoA. 3-Oxopropanoate + CoA + NADP+ <=> Acetyl-CoA + CO2 + NADPH + H+ (R00706, EC 1.2.1.18). Catalysed by malonate-semialdehyde dehydrogenase (acetylating) / methylmalonate-semialdehyde dehydrogenase: FEM41_17565.
  2-Dehydro-3-deoxy-D-gluconate => 2-Dehydro-3-deoxy-6-phospho-D-gluconate. ATP + 2-Dehydro-3-deoxy-D-gluconate <=> ADP + 2-Dehydro-3-deoxy-6-phospho-D-gluconate (R01541, EC 2.7.1.45). Catalysed by 2-dehydro-3-deoxygluconokinase: FEM41_04290, FEM41_04435.
  Oxaloacetate => Phosphoenolpyruvate. ATP + Oxaloacetate <=> ADP + Phosphoenolpyruvate + CO2 (R00341, EC 4.1.1.49). Catalysed by phosphoenolpyruvate carboxykinase (ATP): pckA (FEM41_03665).
  (S)-Malate <=> Pyruvate + CO2. (S)-Malate + NADP+ <=> Pyruvate + CO2 + NADPH + H+ (R00216, EC 1.1.1.40). Catalysed by malate dehydrogenase (oxaloacetate-decarboxylating)(NADP+): FEM41_23070.
  D-Ribose 5-phosphate <=> 5-Phospho-alpha-D-ribose 1-diphosphate. ATP + D-Ribose 5-phosphate <=> AMP + 5-Phospho-alpha-D-ribose 1-diphosphate (R01049, EC 2.7.6.1). Catalysed by ribose-phosphate pyrophosphokinase: FEM41_19350.
  (Z)-But-2-ene-1,2,3-tricarboxylate <=> (2S,3R)-3-Hydroxybutane-1,2,3-tricarboxylate. (2S,3R)-3-Hydroxybutane-1,2,3-tricarboxylate <=> (Z)-But-2-ene-1,2,3-tricarboxylate + H2O (R04425, EC 4.2.1.99). Catalysed by aconitate hydratase 2 / 2-methylisocitrate dehydratase: acnB; aconitate hydratase A / 2-methylisocitrate dehydratase: acnA.
  (S)-3-Hydroxybutanoyl-CoA <=> Acetoacetyl-CoA. (S)-3-Hydroxybutanoyl-CoA + NADP+ <=> Acetoacetyl-CoA + NADPH + H+ (R01976, EC 1.1.1.157). Catalysed by 3-hydroxybutyryl-CoA dehydrogenase: FEM41_18555.
  2-Oxoglutarate => Succinyl-CoA. 2-Oxoglutarate + CoA + NAD+ <=> Succinyl-CoA + CO2 + NADH + H+ (R08549, EC 1.2.1.105). Catalysed by 2-oxoglutarate dehydrogenase E1 component: sucA; dihydrolipoyl dehydrogenase: lpdA; 2-oxoglutarate dehydrogenase E2 component (dihydrolipoamide succinyltransferase): odhB.
  alpha-D-Glucose 6-phosphate <=> beta-D-Fructose 6-phosphate (R02740, EC 5.3.1.9). Catalysed by glucose-6-phosphate isomerase: FEM41_07175.
  L-Serine => Ammonia + Pyruvate. L-Serine <=> Pyruvate + Ammonia (R00220, EC 4.3.1.17, 4.3.1.19). Catalysed by L-serine dehydratase: FEM41_00355, FEM41_01330, sdaA (FEM41_19645); threonine dehydratase: ilvA (FEM41_06525), eutB (FEM41_17305).
  Ammonia => Carbamoyl phosphate. ATP + Ammonia + HCO3- <=> ADP + Carbamoyl phosphate + H2O (R00150, EC 2.7.2.2). Catalysed by carbamate kinase: FEM41_07440.
  Formate => CO2. Formate + NAD+ <=> H+ + CO2 + NADH (R00519, EC 1.17.1.9). Catalysed by formate dehydrogenase major subunit: fdnG (FEM41_04680); formate dehydrogenase iron-sulfur subunit: fdxH (FEM41_04685); formate dehydrogenase subunit gamma: fdoI (FEM41_04690).
  D-Gluconic acid => 6-Phospho-D-gluconate. ATP + D-Gluconic acid <=> ADP + 6-Phospho-D-gluconate (R01737, EC 2.7.1.12). Catalysed by gluconokinase: gntK (FEM41_03810).
  Formaldehyde => Formate. S-Formylglutathione + H2O <=> Formate + Glutathione (R00527, EC 3.1.2.12). Catalysed by S-formylglutathione hydrolase: fghA (FEM41_21905).
  Formaldehyde => Formate. Formaldehyde + NAD+ + H2O <=> Formate + NADH + H+ (R00604, EC 1.2.1.46). Catalysed by glutathione-independent formaldehyde dehydrogenase: fdhA (FEM41_17365).
  Formaldehyde => Formate. S-(Hydroxymethyl)glutathione + NAD+ <=> S-Formylglutathione + NADH + H+ (R06983, EC 1.1.1.284). Catalysed by S-(hydroxymethyl)glutathione dehydrogenase / alcohol dehydrogenase: FEM41_18390.
  D-Glucono-1,5-lactone => D-Gluconic acid. D-Glucono-1,5-lactone + H2O <=> D-Gluconic acid (R01519, EC 3.1.1.17). Catalysed by gluconolactonase: FEM41_06015.

## Modules complete in this genome
  Serine biosynthesis, glycerate-3P => serine (M00020)
  Cysteine biosynthesis, serine => cysteine (M00021)
  Citrate cycle, first carbon oxidation, oxaloacetate => 2-oxoglutarate (M00010)
  Citrate cycle, second carbon oxidation, 2-oxoglutarate => oxaloacetate (M00011)
  Glycolysis, core module involving three-carbon compounds (M00002)
  Pentose phosphate pathway (Pentose phosphate cycle) (M00004)
  PRPP biosynthesis, ribose-5P => PRPP (M00005)
  Pentose phosphate pathway, oxidative phase, glucose-6P => ribulose-5P (M00006)
  Glycolysis (Embden-Meyerhof pathway), glucose => pyruvate (M00001)
  Pentose phosphate pathway, non-oxidative phase, fructose-6P => ribose-5P (M00007)
  Entner-Doudoroff pathway, glucose-6P => glyceraldehyde-3P + pyruvate (M00008)
  Citrate cycle (TCA cycle, Krebs cycle) (M00009)
  Glycine cleavage system (M00621)
  Phosphate acetyltransferase-acetate kinase pathway, acetyl-CoA => acetate (M00579)
  CAM (Crassulacean acid metabolism), dark (M00168)
  Pyruvate oxidation, pyruvate => acetyl-CoA (M00307)
